heat_YPD_2 (sysyboom/iCNG99): Phosphonate and phosphinate metabolism
Organism: an organism or community that the file does not name
3 reactions.
The model file names no subsystems; reactions are grouped by the subsystem or pathway that their identifiers have in BiGG, VMH, KEGG or MetaCyc, so a group may be only a fragment of its pathway.

- CMPciliatine + 1,2-Diacyl-sn-glycerol → H+ + Diacylglyceryl-2-aminoethylphosphonate + CMP in the cytosol. CMP-2-aminoethylphosphonate:1,2-diacylglycerol, no gene assigned.
- 2-Trimethylaminoethylphosphonate + CTP → H+ + PPi + CMP-2-trimethylaminoethylphosphonate in the cytosol. CTP:choline-phosphate cytidylyltransferase, no gene assigned.
- CMP-2-trimethylaminoethylphosphonate + 1,2-Diacyl-sn-glycerol → Diacylglyceryl-2-trimethylaminoethylphosphonate + CMP in the cytosol. CMP-N-trimethyl-2-aminoethylphosphonate:1,2-diacylglycerol, no gene assigned.